MetaCyc:5-aminoimidazole ribonucleotide biosynthesis I in an organism or community that the file does not name
Subsystem of Model Exported from COBRA Toolbox (emilpaulitz/PCM), a genome-scale metabolic model of an organism or community that the file does not name. It holds 4 reactions and 3 genes.

reaction | equation | compartment | EC | gene rule | PMID
PRAM_GAR lygase | Adenosine 5-triphosphate + Glycine + 5-phospho-beta-D-ribosylaminium -> Adenosine 5-diphosphate + Orthophosphate + H+, proton + 5-phosphoribosylglycineamide | chloroplast | 6.3.4.13 | GH714_005614 | -
5-phosphoribosylamine:diphosphate phospho-alpha-D-ribosyltransferase (glutamate-amidating) | Diphosphate, Pyrophosphate + Glutamate + 5-phospho-beta-D-ribosylaminium <-> H2O, water + Glutamine + 5-Phosphoribosyl 1-pyrophosphate | chloroplast | 2.4.2.14 | - | -
FGAM_L-glutamate amido-ligase | H2O, water + Adenosine 5-triphosphate + Glutamine + 5-phosphoribosyl-formylglycinamide -> Adenosine 5-diphosphate + Orthophosphate + Glutamate + H+, proton + 5-phosphoribosyl-N-formyl glycineamidine | chloroplast | 6.3.5.3 | - | -
2-Formamido-5-phospo-ribosyl acetamide cyclo-ligase | Adenosine 5-triphosphate + 5-phosphoribosyl-N-formyl glycineamidine -> Adenosine 5-diphosphate + Orthophosphate + H+, proton + 5-Aminoimidazole ribonucleotide | chloroplast | 6.3.3.1 | GH714_022776 or lcl_JAAGAX010000009.1_prot_KAF2304756.1_89 | -

Genes: GH714_022776, lcl_JAAGAX010000009.1_prot_KAF2304756.1_89, GH714_005614